Path2Models BMID000000141314: Butirosin and neomycin biosynthesis
Organism: Vibrio cholerae serotype O1 (strain M66-2)
2 reactions and 2 genes.
The model assigns no subsystems; reactions are grouped by the KEGG pathway of their KEGG reaction, so a group may be only a fragment of its pathway. Arrows are two-way because the pipeline did not curate directions.

reaction | equation | compartment | EC | gene rule | PMID
MNXR55427_i: FMNH2:NAD+ oxidoreductase | 2 H(+) + NADH(2-) + flavin mononucleotide <=> FMNH2 + NAD(+) | intracellular | 1.5.1.-, 1.5.1.29, 1.5.1.39, 1.5.1.41, 1.5.1.42 | VCM66_0296 | -
MNXR55424_i: FMNH2:NADP+ oxidoreductase | 2 H(+) + flavin mononucleotide + NADPH <=> FMNH2 + NADP(+) | intracellular | 1.5.1.-, 1.5.1.29, 1.5.1.38, 1.5.1.39 | VCM66_0296 or MetaCyc_GJAW_311_MONOMER | -

Genes: VCM66_0296, MetaCyc_GJAW_311_MONOMER